One subsystem of AGORA2 Escherichia coli 97 0003, a genome-scale metabolic model of Escherichia coli 97 0003, version 2.01: 15 reactions and 20 genes.

1. 3,4-Dihydroxy-2-butanone-4-phosphate synthase, EC 4.1.99.12
   D-ribulose 5-phosphate(2-) -> 3,4-dihydroxy-2-butanone 4-phosphate + Formate + proton  (cytosol)
   Genes: 1005416.3.3892_6.peg

2. riboflavin synthase, EC 2.5.1.9
   4-(1-D-Ribitylamino)-5-aminouracil + 3,4-dihydroxy-2-butanone 4-phosphate -> 6,7-Dimethyl-8-(1-D-ribityl)lumazine + 2 Water + hydrogenphosphate  (cytosol)
   Genes: 1005416.3.684_8.peg

3. riboflavin synthase, EC 2.5.1.9
   2 6,7-Dimethyl-8-(1-D-ribityl)lumazine -> 4-(1-D-Ribitylamino)-5-aminouracil + Riboflavin  (cytosol)
   Genes: 1005416.3.2308_10.peg

4. Riboflavin Kinase, EC 2.7.1.26
   ATP + Riboflavin -> ADP + FMN + proton  (cytosol)
   Genes: 1005416.3.218_19_17.peg

5. Acid Phosphatase (FMN), EC 3.1.3.2
   FMN + Water -> hydrogenphosphate + Riboflavin  (cytosol)
   Genes: WP_000985542.1 or WP_000114286.1

6. FMN Adenylyltransferase, EC 2.7.7.2
   ATP + FMN + proton -> Flavin adenine dinucleotide oxidized + Diphosphate  (cytosol)
   Genes: 1005416.3.218_19_17.peg

7. FMN reductase, EC 1.5.1.29
   FMN + proton + Nicotinamide adenine dinucleotide - reduced -> Reduced FMN + Nicotinamide adenine dinucleotide  (cytosol)
   Genes: EC970003_RS18020 or WP_001028088.1

8. diaminohydroxyphosphoribosylaminopryrimidine deaminase (25drapp), EC 3.5.4.26
   2,5-Diamino-6-(ribosylamino)-4-(3H)-pyrimidinone 5-phosphate + Water + proton -> 5-Amino-6-(5-phosphoribosylamino)uracil + Ammonium  (cytosol)
   Genes: 1005416.3.683_2_5.peg

9. 5-amino-6-(5-phosphoribosylamino)uracil reductase, EC 1.1.1.193
   5-Amino-6-(5-phosphoribosylamino)uracil + proton + Nicotinamide adenine dinucleotide phosphate - reduced -> 5-Amino-6-(5-phosphoribitylamino)uracil + Nicotinamide adenine dinucleotide phosphate  (cytosol)
   Genes: 1005416.3.683_2_5.peg

10. pyrimidine phosphatase, EC 3.1.3.-
   5-Amino-6-(5-phosphoribitylamino)uracil + Water -> 4-(1-D-Ribitylamino)-5-aminouracil + hydrogenphosphate  (cytosol)
   Genes: WP_001302045.1

11. Ferroxidase, EC 1.16.3.1
   4 Fe2+ + 4 proton + O2 -> 4 Fe3+ + 2 Water  (cytosol)
   Genes: EC970003_RS18685

12. GTP cyclohydrolase II, EC 3.5.4.25
   GTP + 3 Water -> 2,5-Diamino-6-hydroxy-4-(5-phosphoribosylamino)-pyrimidine + Formate + 2 proton + Diphosphate  (cytosol)
   Genes: 1005416.3.1919.peg

13. diaminohydroxyphosphoribosylaminopyrimidine deaminase, EC 3.5.4.26
   2,5-Diamino-6-hydroxy-4-(5-phosphoribosylamino)-pyrimidine + Water + proton -> 5-Amino-6-(5-phosphoribosylamino)uracil + Ammonium  (cytosol)
   Genes: (EC970003_RS20635 and EC970003_RS20635) or (EC970003_RS06980 or WP_010917852.1)

14. GTP diphosphokinase, EC 2.7.6.5
   ATP + GTP -> AMP + Guanosine 3-diphosphate 5-triphosphate + proton  (cytosol)
   Genes: EC970003_RS07530 or EC970003_RS03425 or WP_000226815.1

15. 5-Nucleotidase (dTMP), EC 3.1.3.35, 3.1.3.5, 3.1.3.89
   Water + NMN -> hydrogenphosphate + N-Ribosylnicotinamide  (cytosol)
   Genes: EC970003_RS20305 or EC970003_RS01055

Subsystem: Vitamin B2 metabolism